Pentose phosphate pathway in Homo sapiens
Subsystem of EKVX_Zielinski_2017_core (PhysiCelldFBA/dfba_sbml_models), a genome-scale metabolic model of Homo sapiens. It holds 8 reactions and 9 genes.
The model file names no subsystems; reactions are grouped by the subsystem or pathway that their identifiers have in BiGG, VMH, KEGG or MetaCyc, so a group may be only a fragment of its pathway.

1. glucose 6-phosphate dehydrogenase, EC 1.1.1.363, 1.1.1.49
   D-Glucose 6-phosphate + NADP+ -> 6-phospho-D-glucono-1,5-lactone + H+ + NADPH  (cytosol)
   Genes: G6PD

2. 6-phosphogluconolactonase, EC 3.1.1.31
   6-phospho-D-glucono-1,5-lactone + H2O -> 6-Phospho-D-gluconate + H+  (cytosol)
   Genes: PGLS

3. Phosphogluconate Dehydrogenase
   3 6-Phospho-D-gluconate + 3 NADP+ -> 3 CO2 + 3 NADPH + 3 D-Ribulose 5-phosphate  (cytosol)
   Genes: PGD

4. ribulose 5-phosphate 3-epimerase, EC 5.1.3.1
   D-Ribulose 5-phosphate <-> D-Xylulose 5-phosphate  (cytosol)
   Genes: RPE or RPE

5. transketolase, EC 2.2.1.1
   alpha-D-Ribose 5-phosphate + D-Xylulose 5-phosphate <-> Glyceraldehyde 3-phosphate + Sedoheptulose 7-phosphate  (cytosol)
   Genes: TKT or TKTL1 or TKTL2

6. transaldolase, EC 2.2.1.2
   Glyceraldehyde 3-phosphate + Sedoheptulose 7-phosphate <-> D-Erythrose 4-phosphate + D-Fructose 6-phosphate  (cytosol)
   Genes: TALDO1

7. transketolase, EC 2.2.1.1
   D-Erythrose 4-phosphate + D-Xylulose 5-phosphate <-> D-Fructose 6-phosphate + Glyceraldehyde 3-phosphate  (cytosol)
   Genes: TKT or TKTL1 or TKTL2

8. ribose-5-phosphate isomerase, EC 5.3.1.6
   alpha-D-Ribose 5-phosphate <-> D-Ribulose 5-phosphate  (cytosol)
   Genes: RPIA